Glutamate metabolism in Fusobacterium nucleatum subsp. vincentii 4_1_13
Subsystem of AGORA 1.03 Fusobacterium nucleatum subsp. vincentii 4_1_13, a genome-scale metabolic model of Fusobacterium nucleatum subsp. vincentii 4_1_13. It holds 6 reactions and 5 genes.

1. glutamate racemase, EC 5.1.1.3
   D-Glutamate ⇌ L-glutamate(1-)  (cytosol)
   Genes: 469606.3.peg.1555 or 469606.3.peg.2080

2. Glutamine Synthetase, EC 6.3.1.2
   ATP + L-glutamate(1-) + Ammonium → ADP + L-glutamine + proton + hydrogenphosphate  (cytosol)
   Genes: 469606.3.peg.341

3. glutaminase, EC 1.4.1.13, 1.4.7.1, 3.5.1.2
   L-glutamine + Water → L-glutamate(1-) + Ammonium  (cytosol)
   Genes: 469606.3.peg.1572

4. glutamate dehydrogenase (NAD), EC 1.4.1.2, 1.4.1.3, 1.4.1.4
   L-glutamate(1-) + Water + Nicotinamide adenine dinucleotide → 2-Oxoglutarate + proton + Nicotinamide adenine dinucleotide - reduced + Ammonium  (cytosol)
   Genes: 469606.3.peg.94

5. 4-aminobutyrate transaminase, EC 2.6.1.19
   4-Aminobutanoate + 2-Oxoglutarate → L-glutamate(1-) + Succinic semialdehyde  (cytosol)

6. glutamate dehydrogenase (NADP), EC 1.4.1.13, 1.4.1.3, 1.4.1.4
   L-glutamate(1-) + Water + Nicotinamide adenine dinucleotide phosphate ⇌ 2-Oxoglutarate + proton + Nicotinamide adenine dinucleotide phosphate - reduced + Ammonium  (cytosol)
   Genes: 469606.3.peg.94

Genes: 469606.3.peg.341, 469606.3.peg.94, 469606.3.peg.1572, 469606.3.peg.1555, 469606.3.peg.2080